One subsystem of Generic genome-scale metabolic model of Homo sapiens (WalhoutLab/eFPA), a genome-scale metabolic model of Homo sapiens: 76 reactions and 68 genes.

1. HMR_0453, EC 1.1.1.1, 1.1.1.2, 1.1.1.21, 1.1.1.72
   glyceraldehyde + H+ + NADPH ⇌ glycerol + NADP+  (cytosol)
   Genes: AKR1B1 or AKR1A1 or ADH6 or ADH1A or ADH7 or ADH1B or ADH5 or AKR1B10 or ADH4 or ADH1C
   Evidence: PMID 11716357, 6753936, 6815419, 8916913, 9693960

2. HMR_0456, EC 1.2.1.3
   glyceraldehyde + H2O + NAD+ → glycerate + 2 H+ + NADH  (cytosol)
   Genes: ALDH3A2 or ALDH2 or ALDH1B1 or ALDH9A1 or ALDH7A1
   Evidence: PMID 12705826, 170276, 6189823, 6285247, 8155713

3. HMR_0458, EC 1.1.1.1, 1.1.1.2, 1.1.1.21, 1.1.1.72
   glycerol + NADP+ → glyceraldehyde + H+ + NADPH  (mitochondria)
   Genes: AKR1B1 or AKR1A1 or ADH6 or ADH1A or ADH7 or ADH1B or ADH5 or AKR1B10 or ADH4 or ADH1C
   Evidence: PMID 11716357, 6753936, 6815419, 8916913, 9693960

4. HMR_0459, EC 1.2.1.3
   glyceraldehyde + H2O + NAD+ → glycerate + 2 H+ + NADH  (mitochondria)
   Genes: ALDH3A2 or ALDH2 or ALDH1B1 or ALDH9A1 or ALDH7A1
   Evidence: PMID 12705826, 170276, 6189823, 6285247, 8155713

5. HMR_0463, EC 3.1.1.4
   H2O + PC-LD pool → 2-lysolecithin pool + H+ + fatty acid pool  (endoplasmic reticulum)
   Genes: PLA2G10 or PLA2G3 or PLA2G4C or PLA2G4A or PLA2G2D or PLA2G12A or PLA2G5 or PLA2G12B or PLA2G2F or PLA2G4D or PLB1 or PLA2G4F or JMJD7-PLA2G4B or PLA2G1B or PLAAT3 or PLA2G6 or PLA2G2C or PLA2G4E or PLA2G2A or PLA2G2E or PLA2G4B
   Evidence: PMID 11275266, 14744027, 7356635

6. HMR_0486, EC 2.3.1.15
   lauroyl-CoA + sn-glycerol-3-phosphate → 1-acylglycerol-3P-laur + CoA  (cytosol)
   Genes: GPAM or GPAT3 or GPAT4 or GPAT2
   Evidence: PMID 12573444, 17170135, 17389595

7. HMR_0487, EC 2.3.1.15
   sn-glycerol-3-phosphate + tridecanoyl-CoA → 1-acylglycerol-3P-tridec + CoA  (cytosol)
   Genes: GPAM or GPAT3 or GPAT4 or GPAT2
   Evidence: PMID 12573444, 17170135, 17389595

8. HMR_0488, EC 2.3.1.15
   myristoyl-CoA + sn-glycerol-3-phosphate → 1-acylglycerol-3P-myrist + CoA  (cytosol)
   Genes: GPAM or GPAT3 or GPAT4 or GPAT2
   Evidence: PMID 12573444, 17170135, 17389595

9. HMR_0489, EC 2.3.1.15
   (9E)-tetradecenoyl-CoA + sn-glycerol-3-phosphate → 1-acylglycerol-3P-9-tetrade + CoA  (cytosol)
   Genes: GPAM or GPAT3 or GPAT4 or GPAT2
   Evidence: PMID 12573444, 17170135, 17389595

10. HMR_0490, EC 2.3.1.15
   (7Z)-tetradecenoyl-CoA + sn-glycerol-3-phosphate → 1-acylglycerol-3P-7-tetrade + CoA  (cytosol)
   Genes: GPAM or GPAT3 or GPAT4 or GPAT2
   Evidence: PMID 12573444, 17170135, 17389595

11. HMR_0491, EC 2.3.1.15
   5-tetradecenoyl-CoA + sn-glycerol-3-phosphate → 1-acylglycerol-3P-5-tetrade + CoA  (cytosol)
   Genes: GPAM or GPAT3 or GPAT4 or GPAT2
   Evidence: PMID 12573444, 17170135, 17389595

12. HMR_0492, EC 2.3.1.15
   pentadecanoyl-CoA + sn-glycerol-3-phosphate → 1-acylglycerol-3P-pentade + CoA  (cytosol)
   Genes: GPAM or GPAT3 or GPAT4 or GPAT2
   Evidence: PMID 12573444, 17170135, 17389595

13. HMR_0493, EC 2.3.1.15
   palmitoyl-CoA + sn-glycerol-3-phosphate → 1-acylglycerol-3P-palm + CoA  (cytosol)
   Genes: GPAM or GPAT3 or GPAT4 or GPAT2
   Evidence: PMID 12573444, 17170135, 17389595

14. HMR_0494, EC 2.3.1.15
   palmitoleoyl-CoA + sn-glycerol-3-phosphate → 1-acylglycerol-3P-palmn + CoA  (cytosol)
   Genes: GPAM or GPAT3 or GPAT4 or GPAT2
   Evidence: PMID 12573444, 17170135, 17389595

15. HMR_0495, EC 2.3.1.15
   7-hexadecenoyl-CoA + sn-glycerol-3-phosphate → 1-acylglycerol-3P-7-hexade + CoA  (cytosol)
   Genes: GPAM or GPAT3 or GPAT4 or GPAT2
   Evidence: PMID 12573444, 17170135, 17389595

16. HMR_0496, EC 2.3.1.15
   heptadecanoyl-CoA + sn-glycerol-3-phosphate → 1-acylglycerol-3P-heptade + CoA  (cytosol)
   Genes: GPAM or GPAT3 or GPAT4 or GPAT2
   Evidence: PMID 12573444, 17170135, 17389595

17. HMR_0497, EC 2.3.1.15
   (10Z)-heptadecenoyl-CoA + sn-glycerol-3-phosphate → 1-acylglycerol-3P-10-heptade + CoA  (cytosol)
   Genes: GPAM or GPAT3 or GPAT4 or GPAT2
   Evidence: PMID 12573444, 17170135, 17389595

18. HMR_0498, EC 2.3.1.15
   9-heptadecenoyl-CoA + sn-glycerol-3-phosphate → 1-acylglycerol-3P-9-heptade + CoA  (cytosol)
   Genes: GPAM or GPAT3 or GPAT4 or GPAT2
   Evidence: PMID 12573444, 17170135, 17389595

19. HMR_0499, EC 2.3.1.15
   sn-glycerol-3-phosphate + stearoyl-CoA → 1-acylglycerol-3P-stea + CoA  (cytosol)
   Genes: GPAM or GPAT3 or GPAT4 or GPAT2
   Evidence: PMID 12573444, 17170135, 17389595

20. HMR_0500, EC 2.3.1.15
   (13Z)-octadecenoyl-CoA + sn-glycerol-3-phosphate → 1-acylglycerol-3P-13-octade + CoA  (cytosol)
   Genes: GPAM or GPAT3 or GPAT4 or GPAT2
   Evidence: PMID 12573444, 17170135, 17389595

21. HMR_0501, EC 2.3.1.15
   cis-vaccenoyl-CoA + sn-glycerol-3-phosphate → 1-acylglycerol-3P-cis-vac + CoA  (cytosol)
   Genes: GPAM or GPAT3 or GPAT4 or GPAT2
   Evidence: PMID 12573444, 17170135, 17389595

22. HMR_0502, EC 2.3.1.15
   oleoyl-CoA + sn-glycerol-3-phosphate → 1-acylglycerol-3P-ol + CoA  (cytosol)
   Genes: GPAM or GPAT3 or GPAT4 or GPAT2
   Evidence: PMID 12573444, 17170135, 17389595

23. HMR_0503, EC 2.3.1.15
   (9E)-octadecenoyl-CoA + sn-glycerol-3-phosphate → 1-acylglycerol-3P-9-octade + CoA  (cytosol)
   Genes: GPAM or GPAT3 or GPAT4 or GPAT2
   Evidence: PMID 12573444, 17170135, 17389595

24. HMR_0504, EC 2.3.1.15
   (7Z)-octadecenoyl-CoA + sn-glycerol-3-phosphate → 1-acylglycerol-3P-7-octade + CoA  (cytosol)
   Genes: GPAM or GPAT3 or GPAT4 or GPAT2
   Evidence: PMID 12573444, 17170135, 17389595

25. HMR_0505, EC 2.3.1.15
   (6Z,9Z)-octadecadienoyl-CoA + sn-glycerol-3-phosphate → 1-acylglycerol-3P-6,9-octa + CoA  (cytosol)
   Genes: GPAM or GPAT3 or GPAT4 or GPAT2
   Evidence: PMID 12573444, 17170135, 17389595

26. HMR_0506, EC 2.3.1.15
   nonadecanoyl-CoA + sn-glycerol-3-phosphate → 1-acylglycerol-3P-nanode + CoA  (cytosol)
   Genes: GPAM or GPAT3 or GPAT4 or GPAT2

27. HMR_0507, EC 2.3.1.15
   eicosanoyl-CoA + sn-glycerol-3-phosphate → 1-acylglycerol-3P-eico + CoA  (cytosol)
   Genes: GPAM or GPAT3 or GPAT4 or GPAT2
   Evidence: PMID 12573444, 17170135, 17389595

28. HMR_0508, EC 2.3.1.15
   (13Z)-eicosenoyl-CoA + sn-glycerol-3-phosphate → 1-acylglycerol-3P-13-eicose + CoA  (cytosol)
   Genes: GPAM or GPAT3 or GPAT4 or GPAT2
   Evidence: PMID 12573444, 17170135, 17389595

29. HMR_0509, EC 2.3.1.15
   (11Z)-eicosenoyl-CoA + sn-glycerol-3-phosphate → 1-acylglycerol-3P-11-eico + CoA  (cytosol)
   Genes: GPAM or GPAT3 or GPAT4 or GPAT2
   Evidence: PMID 12573444, 17170135, 17389595

30. HMR_0510, EC 2.3.1.15
   9-eicosenoyl-CoA + sn-glycerol-3-phosphate → 1-acylglycerol-3P-9-eicose + CoA  (cytosol)
   Genes: GPAM or GPAT3 or GPAT4 or GPAT2
   Evidence: PMID 12573444, 17170135, 17389595

31. HMR_0511, EC 2.3.1.15
   (8Z,11Z)-eicosadienoyl-CoA + sn-glycerol-3-phosphate → 1-acylglycerol-3P-8,11-eico + CoA  (cytosol)
   Genes: GPAM or GPAT3 or GPAT4 or GPAT2
   Evidence: PMID 12573444, 17170135, 17389595

32. HMR_0512, EC 2.3.1.15
   (5Z,8Z,11Z)-eicosatrienoyl-CoA + sn-glycerol-3-phosphate → 1-acylglycerol-3P-5,8,11-eico + CoA  (cytosol)
   Genes: GPAM or GPAT3 or GPAT4 or GPAT2
   Evidence: PMID 12573444, 17170135, 17389595

33. HMR_0513, EC 2.3.1.15
   heneicosanoyl-CoA + sn-glycerol-3-phosphate → 1-acylglycerol-3P-heneico + CoA  (cytosol)
   Genes: GPAM or GPAT3 or GPAT4 or GPAT2

34. HMR_0514, EC 2.3.1.15
   docosanoyl-CoA + sn-glycerol-3-phosphate → 1-acylglycerol-3P-docosa + CoA  (cytosol)
   Genes: GPAM or GPAT3 or GPAT4 or GPAT2
   Evidence: PMID 12573444, 17170135, 17389595

35. HMR_0515, EC 2.3.1.15
   (13Z)-docosenoyl-CoA + sn-glycerol-3-phosphate → 1-acylglycerol-3P-13-docose + CoA  (cytosol)
   Genes: GPAM or GPAT3 or GPAT4 or GPAT2
   Evidence: PMID 12573444, 17170135, 17389595

36. HMR_0516, EC 2.3.1.15
   (11Z)-docosenoyl-CoA + sn-glycerol-3-phosphate → 1-acylglycerol-3P-11-docose + CoA  (cytosol)
   Genes: GPAM or GPAT3 or GPAT4 or GPAT2
   Evidence: PMID 12573444, 17170135, 17389595

37. HMR_0517, EC 2.3.1.15
   sn-glycerol-3-phosphate + tricosanoyl-CoA → 1-acylglycerol-3P-trico + CoA  (cytosol)
   Genes: GPAM or GPAT3 or GPAT4 or GPAT2
   Evidence: PMID 12573444, 17170135, 17389595

38. HMR_0518, EC 2.3.1.15
   sn-glycerol-3-phosphate + tetracosanoyl-CoA → 1-acylglycerol-3P-tetraco + CoA  (cytosol)
   Genes: GPAM or GPAT3 or GPAT4 or GPAT2
   Evidence: PMID 12573444, 17170135, 17389595

39. HMR_0519, EC 2.3.1.15
   (15Z)-tetracosenoyl-CoA + sn-glycerol-3-phosphate → 1-acylglycerol-3P-15-tetra + CoA  (cytosol)
   Genes: GPAM or GPAT3 or GPAT4 or GPAT2
   Evidence: PMID 12573444, 17170135, 17389595

40. HMR_0520, EC 2.3.1.15
   hexacosanoyl-CoA + sn-glycerol-3-phosphate → 1-acylglycerol-3P-hexacosa + CoA  (cytosol)
   Genes: GPAM or GPAT3 or GPAT4 or GPAT2
   Evidence: PMID 12573444, 17170135, 17389595

41. HMR_0521, EC 2.3.1.15
   hexacosenoyl-CoA + sn-glycerol-3-phosphate → 1-acylglycerol-3P-hexecose + CoA  (cytosol)
   Genes: GPAM or GPAT3 or GPAT4 or GPAT2
   Evidence: PMID 12573444, 17170135, 17389595

42. HMR_0522, EC 2.3.1.15
   linolenoyl-CoA + sn-glycerol-3-phosphate → 1-acylglycerol-3P-linolen + CoA  (cytosol)
   Genes: GPAM or GPAT3 or GPAT4 or GPAT2
   Evidence: PMID 12573444, 17170135, 17389595

43. HMR_0523, EC 2.3.1.15
   (6Z,9Z,12Z,15Z)-octadecatetraenoyl-CoA + sn-glycerol-3-phosphate → 1-acylglycerol-3P-6,9,12,15-octa + CoA  (cytosol)
   Genes: GPAM or GPAT3 or GPAT4 or GPAT2
   Evidence: PMID 12573444, 17170135, 17389595

44. HMR_0524, EC 2.3.1.15
   (8Z,11Z,14Z,17Z)-eicosatetraenoyl-CoA + sn-glycerol-3-phosphate → 1-acylglycerol-3P-8,11,14,17-eico + CoA  (cytosol)
   Genes: GPAM or GPAT3 or GPAT4 or GPAT2
   Evidence: PMID 12573444, 17170135, 17389595

45. HMR_0525, EC 2.3.1.15
   (5Z,8Z,11Z,14Z,17Z)-eicosapentaenoyl-CoA + sn-glycerol-3-phosphate → 1-acylglycerol-3P-5,8,11,14,17-eico + CoA  (cytosol)
   Genes: GPAM or GPAT3 or GPAT4 or GPAT2
   Evidence: PMID 12573444, 17170135, 17389595

46. HMR_0526, EC 2.3.1.15
   (7Z,10Z,13Z,16Z,19Z)-docosapentaenoyl-CoA + sn-glycerol-3-phosphate → 1-acylglycerol-3P-7,10,13,16,19-docosa + CoA  (cytosol)
   Genes: GPAM or GPAT3 or GPAT4 or GPAT2
   Evidence: PMID 12573444, 17170135, 17389595

47. HMR_0527, EC 2.3.1.15
   (9Z,12Z,15Z,18Z,21Z)-tetracosapentaenoyl-CoA + sn-glycerol-3-phosphate → 1-acylglycerol-3P-9,12,15,18,21-tetra + CoA  (cytosol)
   Genes: GPAM or GPAT3 or GPAT4 or GPAT2
   Evidence: PMID 12573444, 17170135, 17389595

48. HMR_0528, EC 2.3.1.15
   (6Z,9Z,12Z,15Z,18Z,21Z)-tetracosahexaenoyl-CoA + sn-glycerol-3-phosphate → 1-acylglycerol-3P-6,9,12,15,18,21-tetra + CoA  (cytosol)
   Genes: GPAM or GPAT3 or GPAT4 or GPAT2
   Evidence: PMID 12573444, 17170135, 17389595

49. HMR_0529, EC 2.3.1.15
   (4Z,7Z,10Z,13Z,16Z,19Z)-docosahexaenoyl-CoA + sn-glycerol-3-phosphate → 1-acylglycerol-3P-4,7,10,13,16,19-doco + CoA  (cytosol)
   Genes: GPAM or GPAT3 or GPAT4 or GPAT2
   Evidence: PMID 12573444, 17170135, 17389595

50. HMR_0530, EC 2.3.1.15
   (11Z,14Z,17Z)-eicosatrienoyl-CoA + sn-glycerol-3-phosphate → 1-acylglycerol-3P-11,14,17-eico + CoA  (cytosol)
   Genes: GPAM or GPAT3 or GPAT4 or GPAT2
   Evidence: PMID 12573444, 17170135, 17389595

51. HMR_0531, EC 2.3.1.15
   13,16,19-docosatrienoyl-CoA + sn-glycerol-3-phosphate → 1-acylglycerol-3P-13,16,19-doco + CoA  (cytosol)
   Genes: GPAM or GPAT3 or GPAT4 or GPAT2
   Evidence: PMID 12573444, 17170135, 17389595

52. HMR_0532, EC 2.3.1.15
   10,13,16,19-docosatetraenoyl-CoA + sn-glycerol-3-phosphate → 1-acylglycerol-3P-10,13,16,19-doco + CoA  (cytosol)
   Genes: GPAM or GPAT3 or GPAT4 or GPAT2
   Evidence: PMID 12573444, 17170135, 17389595

53. HMR_0533, EC 2.3.1.15
   12,15,18,21-tetracosatetraenoyl-CoA + sn-glycerol-3-phosphate → 1-acylglycerol-3P-12,15,18,21-tetra + CoA  (cytosol)
   Genes: GPAM or GPAT3 or GPAT4 or GPAT2
   Evidence: PMID 12573444, 17170135, 17389595

54. HMR_0534, EC 2.3.1.15
   linoleoyl-CoA + sn-glycerol-3-phosphate → 1-acylglycerol-3P-lin + CoA  (cytosol)
   Genes: GPAM or GPAT3 or GPAT4 or GPAT2
   Evidence: PMID 12573444, 17170135, 17389595

55. HMR_0535, EC 2.3.1.15
   gamma-linolenoyl-CoA + sn-glycerol-3-phosphate → 1-acylglycerol-3P-gamma-lin + CoA  (cytosol)
   Genes: GPAM or GPAT3 or GPAT4 or GPAT2
   Evidence: PMID 12573444, 17170135, 17389595

56. HMR_0536, EC 2.3.1.15
   dihomo-gamma-linolenoyl-CoA + sn-glycerol-3-phosphate → 1-acylglycerol-3P-dihomo-gamma + CoA  (cytosol)
   Genes: GPAM or GPAT3 or GPAT4 or GPAT2
   Evidence: PMID 12573444, 17170135, 17389595

57. HMR_0537, EC 2.3.1.15
   arachidonyl-CoA + sn-glycerol-3-phosphate → 1-acylglycerol-3P-arach + CoA  (cytosol)
   Genes: GPAM or GPAT3 or GPAT4 or GPAT2
   Evidence: PMID 12573444, 17170135, 17389595

58. HMR_0538, EC 2.3.1.15
   (7Z,10Z,13Z,16Z)-docosatetraenoyl-CoA + sn-glycerol-3-phosphate → 1-acylglycerol-3P-7,10,13,16-docosa + CoA  (cytosol)
   Genes: GPAM or GPAT3 or GPAT4 or GPAT2
   Evidence: PMID 12573444, 17170135, 17389595

59. HMR_0539, EC 2.3.1.15
   (9Z,12Z,15Z,18Z)-tetracosatetraenoyl-CoA + sn-glycerol-3-phosphate → 1-acylglycerol-3P-9,12,15,18-tetraco + CoA  (cytosol)
   Genes: GPAM or GPAT3 or GPAT4 or GPAT2
   Evidence: PMID 12573444, 17170135, 17389595

60. HMR_0540, EC 2.3.1.15
   (6Z,9Z,12Z,15Z,18Z)-tetracosapentaenoyl-CoA + sn-glycerol-3-phosphate → 1-acylglycerol-3P-6,9,12,15,18-tetraco + CoA  (cytosol)
   Genes: GPAM or GPAT3 or GPAT4 or GPAT2
   Evidence: PMID 12573444, 17170135, 17389595

61. HMR_0541, EC 2.3.1.15
   (4Z,7Z,10Z,13Z,16Z)-docosapentaenoyl-CoA + sn-glycerol-3-phosphate → 1-acylglycerol-3P-4,7,10,13,16-docosa + CoA  (cytosol)
   Genes: GPAM or GPAT3 or GPAT4 or GPAT2
   Evidence: PMID 12573444, 17170135, 17389595

62. HMR_0542, EC 2.3.1.15
   (11Z,14Z)-eicosadienoyl-CoA + sn-glycerol-3-phosphate → 1-acylglycerol-3P-11,14-eicosa + CoA  (cytosol)
   Genes: GPAM or GPAT3 or GPAT4 or GPAT2
   Evidence: PMID 12573444, 17170135, 17389595

63. HMR_0543, EC 2.3.1.15
   (13Z,16Z)-docosadienoyl-CoA + sn-glycerol-3-phosphate → 1-acylglycerol-3P-13,16-docosa + CoA  (cytosol)
   Genes: GPAM or GPAT3 or GPAT4 or GPAT2
   Evidence: PMID 12573444, 17170135, 17389595

64. HMR_0544, EC 2.3.1.15
   10,13,16-docosatrienoyl-CoA + sn-glycerol-3-phosphate → 1-acylglycerol-3P-10,13,16-docosa + CoA  (cytosol)
   Genes: GPAM or GPAT3 or GPAT4 or GPAT2
   Evidence: PMID 12573444, 17170135, 17389595

65. HMR_0673, EC 2.7.1.94
   1-acylglycerol-LD-TG1 pool + ATP → ADP + H+ + 1-acylglycerol-3P pool  (cytosol)
   Genes: AGK

66. HMR_0588, EC 2.3.1.51
   1-acylglycerol-3P pool + acyl-CoA pool → CoA + phosphatidate-LD-TAG pool  (cytosol)
   Genes: ABHD5 or AGPAT4 or MBOAT2 or AGPAT5 or AGPAT3 or AGPAT2 or MBOAT1 or LCLAT1 or AGPAT1
   Evidence: PMID 16620771

67. HMR_0596, EC 3.1.3.4
   H2O + phosphatidate-LD-TAG pool → 1,2-diacylglycerol-LD-TAG pool + Pi  (cytosol)
   Genes: PLPP1 or LPIN2 or PLPPR2 or PLPPR4 or PLPPR3 or LPIN3 or LPIN1 or PLPP2 or PLPP5 or PLPP3 or PLPP4
   Evidence: PMID 15258914, 8403799

68. HMR_0674, EC 2.7.1.94
   1-acylglycerol-LD-PC pool + ATP → ADP + H+ + 1-acylglycerol-3P pool  (cytosol)
   Genes: AGK

69. HMR_0675, EC 2.7.1.94
   1-acylglycerol-LD-PE pool + ATP → ADP + H+ + 1-acylglycerol-3P pool  (cytosol)
   Genes: AGK

70. HMR_0676, EC 2.7.1.94
   1-acylglycerol-LD-PS pool + ATP → ADP + H+ + 1-acylglycerol-3P pool  (cytosol)
   Genes: AGK

71. HMR_0677, EC 2.7.1.94
   1-acylglycerol-LD-PI pool + ATP → ADP + H+ + 1-acylglycerol-3P pool  (cytosol)
   Genes: AGK

72. Acylglycerol Kinase, EC 2.7.1.94
   1-acylglycerol-LD-SM pool + ATP → ADP + H+ + 1-acylglycerol-3P pool  (cytosol)
   Genes: AGK

73. HMR_4296, EC 4.2.3.2
   ethanolamine-phosphate + H2O → acetaldehyde + H+ + NH3 + Pi  (cytosol)
   Genes: ETNPPL
   Evidence: PMID 5498429

74. HMR_4390, EC 3.1.3.1
   DHAP + H2O ⇌ glycerone + Pi  (extracellular)
   Genes: ALPL or ALPP or ALPG or ALPI
   Evidence: PMID 1730777, 3042787

75. HMR_5254, EC 3.1.1.4
   H2O + PC-LD pool → 2-lysolecithin pool + H+ + fatty acid pool  (lysosome)
   Genes: PLA2G10 or PLA2G3 or PLA2G4C or PLA2G4A or PLA2G2D or PLA2G12A or PLA2G5 or PLA2G12B or PLA2G2F or PLA2G4D or PLB1 or PLA2G4F or JMJD7-PLA2G4B or PLA2G1B or PLAAT3 or PLA2G6 or PLA2G2C or PLA2G4E or PLA2G2A or PLA2G2E or PLA2G4B
   Evidence: PMID 11275266, 14744027, 7356635

76. HMR_7599, EC 2.7.8.1
   1-alkyl-2-acylglycerol + CDP-ethanolamine → 1-alkyl-2-acylglycerophosphoethanolamine + CMP + H+  (cytosol)
   Genes: CEPT1 or SELENOI

Genes: AKR1B1, AKR1A1, ADH6, ADH1A, ADH7, ADH1B, ADH5, AKR1B10, ADH4, ADH1C, ALDH3A2, ALDH2, ALDH1B1, ALDH9A1, ALDH7A1, PLA2G10, PLA2G3, PLA2G4C, PLA2G4A, PLA2G2D, PLA2G12A, PLA2G5, PLA2G12B, PLA2G2F, PLA2G4D, PLB1, PLA2G4F, JMJD7-PLA2G4B, PLA2G1B, PLAAT3, PLA2G6, PLA2G2C, PLA2G4E, PLA2G2A, PLA2G2E, PLA2G4B, GPAM, GPAT3, GPAT4, GPAT2, ABHD5, AGPAT4, MBOAT2, AGPAT5, AGPAT3, AGPAT2, MBOAT1, LCLAT1, AGPAT1, PLPP1, LPIN2, PLPPR2, PLPPR4, PLPPR3, LPIN3, LPIN1, PLPP2, PLPP5, PLPP3, PLPP4, AGK, ETNPPL, ALPL, ALPP, ALPG, ALPI, CEPT1, SELENOI

Subsystem: Glycerolipid metabolism